AGORA2 Enterococcus faecalis TX2137: Exchange/demand reaction
Organism: Enterococcus faecalis TX2137
188 reactions and 136 genes.

1. Demand for ATP, Cytosolic
   ATP + Water => ADP + proton + hydrogenphosphate  (cytosol)

2. DNA replication
   => DNA replication  (cytosol)
   Genes: HMPREF9494_RS12020 and HMPREF9494_RS07265 and (HMPREF9494_RS11000 or WP_002359210.1) and (WP_002378463.1 or WP_002364599.1 or WP_002401421.1 or HMPREF9494_RS12515 or HMPREF9494_RS05715 or HMPREF9494_RS10985 or HMPREF9494_RS12565 or WP_002370354.1) and (HMPREF9494_RS07350 or WP_002378297.1) and HMPREF9494_RS16360 and unknown gene and HMPREF9494_RS15505 and (WP_002357484.1 or HMPREF9494_RS06750) and (HMPREF9494_RS08235 or HMPREF9494_RS08600) and HMPREF9494_RS12145 and (WP_002361457.1 or HMPREF9494_RS10995) and HMPREF9494_RS11015 and HMPREF9494_RS07210 and (WP_002357626.1 or HMPREF9494_RS07270) and HMPREF9494_RS06910 and HMPREF9494_RS06905 and HMPREF9494_RS15500 and HMPREF9494_RS09490 and unknown gene and HMPREF9494_RS16270 and HMPREF9494_RS17640 and (WP_002356013.1 or HMPREF9494_RS11020)

3. Protein biosynthesis
   => Protein biosynthesis  (cytosol)
   Genes: HMPREF9494_RS10365 and HMPREF9494_RS12065 and HMPREF9494_RS10990 and HMPREF9494_RS15485 and HMPREF9494_RS07720 and HMPREF9494_RS0103520 and HMPREF9494_RS15490 and HMPREF9494_RS10980 and HMPREF9494_RS10035 and HMPREF9494_RS17530 and HMPREF9494_RS10240 and HMPREF9494_RS10215 and HMPREF9494_RS16565 and HMPREF9494_RS10255 and HMPREF9494_RS10335 and HMPREF9494_RS18000 and HMPREF9494_RS10200 and HMPREF9494_RS04535 and HMPREF9494_RS10285 and HMPREF9494_RS10210 and (WP_002378815.1 or HMPREF9494_RS12030) and HMPREF9494_RS10330 and HMPREF9494_RS09290 and (HMPREF9494_RS16195 or HMPREF9494_RS05835 or HMPREF9494_RS09510 or HMPREF9494_RS12655) and (HMPREF9494_RS10590 or HMPREF9494_RS11230) and HMPREF9494_RS10245 and HMPREF9494_RS13835 and HMPREF9494_RS06015 and HMPREF9494_RS10295 and HMPREF9494_RS10220 and HMPREF9494_RS10305 and HMPREF9494_RS14150 and (HMPREF9494_RS11425 or HMPREF9494_RS16500 or HMPREF9494_RS11685 or HMPREF9494_RS16185) and HMPREF9494_RS17845 and HMPREF9494_RS14155 and HMPREF9494_RS10320 and HMPREF9494_RS10250 and HMPREF9494_RS10300 and (HMPREF9494_RS10270 or HMPREF9494_RS11690 or HMPREF9494_RS16200) and HMPREF9494_RS10310 and HMPREF9494_RS08750 and HMPREF9494_RS10315 and HMPREF9494_RS17820 and HMPREF9494_RS11590 and HMPREF9494_RS10275 and HMPREF9494_RS10970 and HMPREF9494_RS11025 and (HMPREF9494_RS10060 or WP_002401622.1) and HMPREF9494_RS10325 and HMPREF9494_RS09125 and HMPREF9494_RS10340 and HMPREF9494_RS10810 and HMPREF9494_RS10265 and HMPREF9494_RS0103525 and HMPREF9494_RS06040 and HMPREF9494_RS09135 and unknown gene and HMPREF9494_RS16570 and HMPREF9494_RS04055 and HMPREF9494_RS04060 and HMPREF9494_RS10280 and HMPREF9494_RS10260 and HMPREF9494_RS10370 and (HMPREF9494_RS18215 or HMPREF9494_RS16730) and HMPREF9494_RS06435 and HMPREF9494_RS16560 and HMPREF9494_RS08755 and HMPREF9494_RS10290 and (HMPREF9494_RS04745 or HMPREF9494_RS15955) and HMPREF9494_RS10820 and HMPREF9494_RS11585 and HMPREF9494_RS15480 and HMPREF9494_RS03645 and HMPREF9494_RS06140 and HMPREF9494_RS11415 and HMPREF9494_RS08825 and HMPREF9494_RS17815

4. RNA transcription
   => RNA transcription  (cytosol)
   Genes: HMPREF9494_RS05430 and HMPREF9494_RS10205 and HMPREF9494_RS07175 and HMPREF9494_RS12140 and (HMPREF9494_RS11030 or WP_002356011.1) and unknown gene and HMPREF9494_RS11560 and HMPREF9494_RS08285 and HMPREF9494_RS13840 and unknown gene and HMPREF9494_RS11555 and HMPREF9494_RS05425 and HMPREF9494_RS07345

Boundary reactions, cytosol, leaves the system: 2-(Hydroxymethyl)phenol; 4-Hydroxy-benzyl alcohol; 5-deoxyribose; 5-Methylthio-D-ribose; glycolaldehyde; Hydroquinone; Sodium; teichuronic acid (GlcA + GalNac, 45 repeating unit).

Boundary reactions, cytosol, both ways: 4,5-dihydroxy-2,3-pentanedione; Produced biomass; Peptidoglycan polymer (n-1 subunits).

Boundary reactions, extracellular space, both ways: 1,5-Diaminopentane; 2-Oxobutanoate; L-dopa; 4-Aminobenzoate; 4-Amino-5-hydroxymethyl-2-methylpyrimidine; 5-Fluorouracil; 5-Methyltetrahydrofolate; 7-Aminoclonazepam; chenodeoxycholate; Acetate; Acetaldehyde; N-acetyl-D-glucosamine; (R)-Acetoin; Adenine; Adenosine; Adenosylcobalamin; L-alanine; L-alanyl-L-aspartate; L-alanyl-L-glutamine; L-alanyl-L-glutamate; L-alanylglycine; L-alanyl-L-histidine; L-alanyl-L-leucine; L-alanyl-L-threonine; Allantoin; 7-Amino Nitrozepam; L-arabinose; Arbutin; L-arginine; Arsenobetaine; L-asparagine; L-aspartate; (R)-3-hydroxybutyrate; Biotin; calcium(2+); Cob(I)alamin; Cob(II)alamin; Cadmium; cellobiose; L-cysteinylglycine; Chloramphenicol; Choline; Cholate; Choline sulfate; Citrate; Chloride; Carbon dioxide; Co2+; L-Carnitine; cytosine; crotonobetaine; Cu2+; L-cysteine; Clonazepam; deoxycholic acid; Gemcitabine; 2,2-Difluorodeoxyuridine; glycochenodeoxycholate; Dopamine; 2-deoxy-D-ribose; Ethanolamine; Ethanol; 5-Fluorocytosine; Fe2+; Fe3+; Ferrichrome; Folate; Formate; D-Fructose; D-Galactose; galactitol; D-Glucosamine; gamma-butyrobetaine; glycocholate; D-glucose; D-gluconate; L-glutamine; L-glutamate; Glycine; Glycyl-L-asparagine; Glycyl-L-aspartate; glycine betaine; Glycerol; Gly-Cys; Glycyl-L-glutamine; Glycyl-L-glutamate; Glycylleucine; Glycyl-L-methionine; Glycylphenylalanine; Glycylproline; Glycyl-L-tyrosine; Guanine; proton; Water; Hydrogen sulfide; Hg2+; L-histidine; Hypoxanthine; L-isoleucine; potassium; Kestose (2 fru, 1 glc inulin-type fructo-oligosaccharide); Kestopentaose (4 fru, 1 glc inulin-type fructo-oligosaccharide); Kestotetraose (3 fru, 1 glc inulin-type fructo-oligosaccharide); L-lactate; Lactose; L-leucine; L-lysine; L-malate; Maltose; Maltohexaose; maltotriose; D-Mannose; D-Methionine; L-methionine; L-methionyl-L-alanine; L-methionine-R-sulfoxide; L-Methionine Sulfoxide; magnesium; Mn2+; D-Mannitol; Menaquinone 7; Menaquinone 8; Sodium; Nicotinate; Nitrosochloramphenicol; Ammonium; NMN; Nitrite; Nitrate; Nitrazepam, Benzalin, Neozepam; O2; Ornithine; Lead; L-phenylalanine; Protoheme; hydrogenphosphate; (R)-Pantothenate; Diphosphate; L-proline; Putrescine; Pyridoxamine; Pyridoxal; Pyridoxine; Pyruvate; Ubiquinone-8; R406; R788 (Fostamatinib); D-ribose; Riboflavin; Salicin.

Boundary reactions, extracellular space, both ways: D-glucitol; L-serine; sulfate; Spermidine; Succinate; Sucrose; Taurine; taurocholate; taurochenodeoxycholate; Taurodeoxycholic acid; 5,6,7,8-Tetrahydrofolate; Thiamin; L-threonine; trimethylamine; Trimethylamine N-oxide; Trehalose; L-tryptophan; Tyramine; L-tyrosine; uracil; L-valine; Xanthine; Zinc.

Genes: HMPREF9494_RS12020, HMPREF9494_RS07265, HMPREF9494_RS11000, WP_002359210.1, WP_002378463.1, WP_002364599.1, WP_002401421.1, HMPREF9494_RS12515, HMPREF9494_RS05715, HMPREF9494_RS10985, HMPREF9494_RS12565, WP_002370354.1, HMPREF9494_RS07350, WP_002378297.1, HMPREF9494_RS16360, HMPREF9494_RS15505, WP_002357484.1, HMPREF9494_RS06750, HMPREF9494_RS08235, HMPREF9494_RS08600, HMPREF9494_RS12145, WP_002361457.1, HMPREF9494_RS10995, HMPREF9494_RS11015, HMPREF9494_RS07210, WP_002357626.1, HMPREF9494_RS07270, HMPREF9494_RS06910, HMPREF9494_RS06905, HMPREF9494_RS15500, HMPREF9494_RS09490, HMPREF9494_RS16270, HMPREF9494_RS17640, WP_002356013.1, HMPREF9494_RS11020, HMPREF9494_RS10365, HMPREF9494_RS12065, HMPREF9494_RS10990, HMPREF9494_RS15485, HMPREF9494_RS07720, HMPREF9494_RS0103520, HMPREF9494_RS15490, HMPREF9494_RS10980, HMPREF9494_RS10035, HMPREF9494_RS17530, HMPREF9494_RS10240, HMPREF9494_RS10215, HMPREF9494_RS16565, HMPREF9494_RS10255, HMPREF9494_RS10335, HMPREF9494_RS18000, HMPREF9494_RS10200, HMPREF9494_RS04535, HMPREF9494_RS10285, HMPREF9494_RS10210, WP_002378815.1, HMPREF9494_RS12030, HMPREF9494_RS10330, HMPREF9494_RS09290, HMPREF9494_RS16195, HMPREF9494_RS05835, HMPREF9494_RS09510, HMPREF9494_RS12655, HMPREF9494_RS10590, HMPREF9494_RS11230, HMPREF9494_RS10245, HMPREF9494_RS13835, HMPREF9494_RS06015, HMPREF9494_RS10295, HMPREF9494_RS10220, HMPREF9494_RS10305, HMPREF9494_RS14150, HMPREF9494_RS11425, HMPREF9494_RS16500, HMPREF9494_RS11685, HMPREF9494_RS16185, HMPREF9494_RS17845, HMPREF9494_RS14155, HMPREF9494_RS10320, HMPREF9494_RS10250, HMPREF9494_RS10300, HMPREF9494_RS10270, HMPREF9494_RS11690, HMPREF9494_RS16200, HMPREF9494_RS10310, HMPREF9494_RS08750, HMPREF9494_RS10315, HMPREF9494_RS17820, HMPREF9494_RS11590, HMPREF9494_RS10275, HMPREF9494_RS10970, HMPREF9494_RS11025, HMPREF9494_RS10060, WP_002401622.1, HMPREF9494_RS10325, HMPREF9494_RS09125, HMPREF9494_RS10340, HMPREF9494_RS10810, HMPREF9494_RS10265, HMPREF9494_RS0103525, HMPREF9494_RS06040, HMPREF9494_RS09135, HMPREF9494_RS16570, HMPREF9494_RS04055, HMPREF9494_RS04060, HMPREF9494_RS10280, HMPREF9494_RS10260, HMPREF9494_RS10370, HMPREF9494_RS18215, HMPREF9494_RS16730, HMPREF9494_RS06435, HMPREF9494_RS16560, HMPREF9494_RS08755, HMPREF9494_RS10290, HMPREF9494_RS04745, HMPREF9494_RS15955, HMPREF9494_RS10820, HMPREF9494_RS11585, HMPREF9494_RS15480, HMPREF9494_RS03645, HMPREF9494_RS06140, HMPREF9494_RS11415, HMPREF9494_RS08825, HMPREF9494_RS17815, HMPREF9494_RS05430, HMPREF9494_RS10205, HMPREF9494_RS07175, HMPREF9494_RS12140, HMPREF9494_RS11030, WP_002356011.1, HMPREF9494_RS11560, HMPREF9494_RS08285, HMPREF9494_RS13840, HMPREF9494_RS11555, HMPREF9494_RS05425, HMPREF9494_RS07345